Keratan sulfate degradation in an organism or community that the file does not name
Subsystem of Skeletal Muscle ['T3(81437)'] (ACabbia/tissueModels-distance), a genome-scale metabolic model of an organism or community that the file does not name. It holds 60 reactions and 10 genes.
The model file names no subsystems; reactions are grouped by the subsystem or pathway that their identifiers have in BiGG, VMH, KEGG or MetaCyc, so a group may be only a fragment of its pathway.

1. alpha-fucosidase, lysosomal (FUCASE2ly)
   H2O + keratan sulfate I -> L-fucose + keratan sulfate I, degradation product 1  (lysosome)
   Genes: HGNC:4006

2. glycosylasparaginase, lysosomal (GASNASE3ly)
   H2O + keratan sulfate I, degradation product 1 -> protein-linked asparagine residue (N-glycosylation site) + keratan sulfate I, degradation product 2  (lysosome)
   Genes: HGNC:318

3. endo-beta-N-acetylglucosaminidase, lysosomal (ENGASE3ly)
   H2O + keratan sulfate I, degradation product 2 -> aldehydo-N-acetyl-D-glucosamine + keratan sulfate I, degradation product 3  (lysosome)

4. sialidase, lysosomal (SIAASE2ly)
   H2O + keratan sulfate I, degradation product 3 -> N-acetylneuraminate + keratan sulfate I, degradation product 4  (lysosome)
   Genes: HGNC:4122 and HGNC:4298 and HGNC:7758 and HGNC:9251

5. galactose-6-sulfate sulfatase, lysosomal (S6TASE10ly)
   H2O + keratan sulfate I, degradation product 4 <-> H+ + keratan sulfate I, degradation product 5 + sulfate  (lysosome)
   Genes: HGNC:4122 and HGNC:4298 and HGNC:7758 and HGNC:9251

6. beta-galactosidase, lysosomal (GALASE3ly)
   2 H2O + keratan sulfate I, degradation product 5 -> 2 D-galactose + keratan sulfate I, degradation product 6  (lysosome)
   Genes: (HGNC:4122 and HGNC:4298 and HGNC:7758 and HGNC:9251) or (HGNC:4298 and HGNC:9251)

7. N-acetylglucosamine-6-sulfatase, lysosomal (S6TASE11ly)
   H2O + keratan sulfate I, degradation product 6 <-> H+ + keratan sulfate I, degradation product 7 + sulfate  (lysosome)
   Genes: HGNC:4422

8. beta-N-acetylhexosaminidase, lysosomal (NACHEX10ly)
   2 H2O + keratan sulfate I, degradation product 7 -> 2 aldehydo-N-acetyl-D-glucosamine + keratan sulfate I, degradation product 8  (lysosome)
   Genes: (HGNC:4878 and HGNC:4879) or HGNC:4878 or HGNC:4879

9. beta-galactosidase, lysosomal (GALASE4ly)
   H2O + keratan sulfate I, degradation product 8 -> D-galactose + keratan sulfate I, degradation product 9  (lysosome)
   Genes: (HGNC:4122 and HGNC:4298 and HGNC:7758 and HGNC:9251) or (HGNC:4298 and HGNC:9251)

10. N-acetylglucosamine-6-sulfatase, lysosomal (S6TASE12ly)
   H2O + keratan sulfate I, degradation product 9 <-> H+ + keratan sulfate I, degradation product 10 + sulfate  (lysosome)
   Genes: HGNC:4422

11. beta-N-acetylhexosaminidase, lysosomal (NACHEX11ly)
   H2O + keratan sulfate I, degradation product 10 -> aldehydo-N-acetyl-D-glucosamine + keratan sulfate I, degradation product 11  (lysosome)
   Genes: (HGNC:4878 and HGNC:4879) or HGNC:4878 or HGNC:4879

12. beta-galactosidase, lysosomal (GALASE5ly)
   H2O + keratan sulfate I, degradation product 11 -> D-galactose + keratan sulfate I, degradation product 12  (lysosome)
   Genes: (HGNC:4122 and HGNC:4298 and HGNC:7758 and HGNC:9251) or (HGNC:4298 and HGNC:9251)

13. N-acetylglucosamine-6-sulfatase, lysosomal (S6TASE13ly)
   H2O + keratan sulfate I, degradation product 12 <-> H+ + keratan sulfate I, degradation product 13 + sulfate  (lysosome)
   Genes: HGNC:4422

14. beta-N-acetylhexosaminidase, lysosomal (NACHEX12ly)
   H2O + keratan sulfate I, degradation product 13 -> aldehydo-N-acetyl-D-glucosamine + keratan sulfate I, degradation product 14  (lysosome)
   Genes: (HGNC:4878 and HGNC:4879) or HGNC:4878 or HGNC:4879

15. beta-galactosidase, lysosomal (GALASE6ly)
   H2O + keratan sulfate I, degradation product 14 -> D-galactose + keratan sulfate I, degradation product 15  (lysosome)
   Genes: (HGNC:4122 and HGNC:4298 and HGNC:7758 and HGNC:9251) or (HGNC:4298 and HGNC:9251)

16. N-acetylglucosamine-6-sulfatase, lysosomal (S6TASE14ly)
   H2O + keratan sulfate I, degradation product 15 <-> H+ + keratan sulfate I, degradation product 16 + sulfate  (lysosome)
   Genes: HGNC:4422

17. beta-N-acetylhexosaminidase, lysosomal (NACHEX13ly)
   H2O + keratan sulfate I, degradation product 16 -> aldehydo-N-acetyl-D-glucosamine + keratan sulfate I, degradation product 17  (lysosome)
   Genes: (HGNC:4878 and HGNC:4879) or HGNC:4878 or HGNC:4879

18. beta-galactosidase, lysosomal (GALASE7ly)
   H2O + keratan sulfate I, degradation product 17 -> D-galactose + keratan sulfate I, degradation product 18  (lysosome)
   Genes: (HGNC:4122 and HGNC:4298 and HGNC:7758 and HGNC:9251) or (HGNC:4298 and HGNC:9251)

19. N-acetylglucosamine-6-sulfatase, lysosomal (S6TASE15ly)
   H2O + keratan sulfate I, degradation product 18 <-> H+ + keratan sulfate I, degradation product 19 + sulfate  (lysosome)
   Genes: HGNC:4422

20. beta-N-acetylhexosaminidase, lysosomal (NACHEX14ly)
   H2O + keratan sulfate I, degradation product 19 -> aldehydo-N-acetyl-D-glucosamine + keratan sulfate I, degradation product 20  (lysosome)
   Genes: (HGNC:4878 and HGNC:4879) or HGNC:4878 or HGNC:4879

21. beta-galactosidase, lysosomal (GALASE8ly)
   H2O + keratan sulfate I, degradation product 20 -> D-galactose + keratan sulfate I, degradation product 21  (lysosome)
   Genes: (HGNC:4122 and HGNC:4298 and HGNC:7758 and HGNC:9251) or (HGNC:4298 and HGNC:9251)

22. N-acetylglucosamine-6-sulfatase, lysosomal (S6TASE16ly)
   H2O + keratan sulfate I, degradation product 21 <-> H+ + keratan sulfate I, degradation product 22 + sulfate  (lysosome)
   Genes: HGNC:4422

23. beta-N-acetylhexosaminidase, lysosomal (NACHEX15ly)
   H2O + keratan sulfate I, degradation product 22 -> aldehydo-N-acetyl-D-glucosamine + keratan sulfate I, degradation product 23  (lysosome)
   Genes: (HGNC:4878 and HGNC:4879) or HGNC:4878 or HGNC:4879

24. beta-galactosidase, lysosomal (GALASE9ly)
   H2O + keratan sulfate I, degradation product 23 -> D-galactose + keratan sulfate I, degradation product 24  (lysosome)
   Genes: (HGNC:4122 and HGNC:4298 and HGNC:7758 and HGNC:9251) or (HGNC:4298 and HGNC:9251)

25. N-acetylglucosamine-6-sulfatase, lysosomal (S6TASE17ly)
   H2O + keratan sulfate I, degradation product 24 <-> H+ + keratan sulfate I, degradation product 25 + sulfate  (lysosome)
   Genes: HGNC:4422

26. beta-N-acetylhexosaminidase, lysosomal (NACHEX16ly)
   H2O + keratan sulfate I, degradation product 25 -> aldehydo-N-acetyl-D-glucosamine + keratan sulfate I, degradation product 26  (lysosome)
   Genes: (HGNC:4878 and HGNC:4879) or HGNC:4878 or HGNC:4879

27. beta-galactosidase, lysosomal (GALASE10ly)
   H2O + keratan sulfate I, degradation product 26 -> D-galactose + keratan sulfate I, degradation product 27  (lysosome)
   Genes: (HGNC:4122 and HGNC:4298 and HGNC:7758 and HGNC:9251) or (HGNC:4298 and HGNC:9251)

28. N-acetylglucosamine-6-sulfatase, lysosomal (S6TASE18ly)
   H2O + keratan sulfate I, degradation product 27 <-> H+ + keratan sulfate I, degradation product 28 + sulfate  (lysosome)
   Genes: HGNC:4422

29. beta-N-acetylhexosaminidase, lysosomal (NACHEX17ly)
   H2O + keratan sulfate I, degradation product 28 -> aldehydo-N-acetyl-D-glucosamine + keratan sulfate I, degradation product 29  (lysosome)
   Genes: (HGNC:4878 and HGNC:4879) or HGNC:4878 or HGNC:4879

30. beta-galactosidase, lysosomal (GALASE11ly)
   H2O + keratan sulfate I, degradation product 29 -> D-galactose + keratan sulfate I, degradation product 30  (lysosome)
   Genes: (HGNC:4122 and HGNC:4298 and HGNC:7758 and HGNC:9251) or (HGNC:4298 and HGNC:9251)

31. N-acetylglucosamine-6-sulfatase, lysosomal (S6TASE19ly)
   H2O + keratan sulfate I, degradation product 30 <-> H+ + keratan sulfate I, degradation product 31 + sulfate  (lysosome)
   Genes: HGNC:4422

32. beta-N-acetylhexosaminidase, lysosomal (NACHEX18ly)
   H2O + keratan sulfate I, degradation product 31 -> aldehydo-N-acetyl-D-glucosamine + keratan sulfate I, degradation product 32  (lysosome)
   Genes: (HGNC:4878 and HGNC:4879) or HGNC:4878 or HGNC:4879

33. beta-galactosidase, lysosomal (GALASE12ly)
   H2O + keratan sulfate I, degradation product 32 -> D-galactose + keratan sulfate I, degradation product 33  (lysosome)
   Genes: (HGNC:4122 and HGNC:4298 and HGNC:7758 and HGNC:9251) or (HGNC:4298 and HGNC:9251)

34. N-acetylglucosamine-6-sulfatase, lysosomal (S6TASE20ly)
   H2O + keratan sulfate I, degradation product 33 <-> H+ + keratan sulfate I, degradation product 34 + sulfate  (lysosome)
   Genes: HGNC:4422

35. beta-N-acetylhexosaminidase, lysosomal (NACHEX19ly)
   H2O + keratan sulfate I, degradation product 34 -> aldehydo-N-acetyl-D-glucosamine + keratan sulfate I, degradation product 35  (lysosome)
   Genes: (HGNC:4878 and HGNC:4879) or HGNC:4878 or HGNC:4879

36. beta-galactosidase, lysosomal (GALASE13ly)
   H2O + keratan sulfate I, degradation product 35 -> D-galactose + keratan sulfate I, degradation product 36  (lysosome)
   Genes: (HGNC:4122 and HGNC:4298 and HGNC:7758 and HGNC:9251) or (HGNC:4298 and HGNC:9251)

37. N-acetylglucosamine-6-sulfatase, lysosomal (S6TASE21ly)
   H2O + keratan sulfate I, degradation product 36 <-> H+ + keratan sulfate I, degradation product 37 + sulfate  (lysosome)
   Genes: HGNC:4422

38. beta-N-acetylhexosaminidase, lysosomal (NACHEX20ly)
   H2O + keratan sulfate I, degradation product 37 -> aldehydo-N-acetyl-D-glucosamine + keratan sulfate I, degradation product 38  (lysosome)
   Genes: (HGNC:4878 and HGNC:4879) or HGNC:4878 or HGNC:4879

39. beta-galactosidase, lysosomal (GALASE14ly)
   H2O + keratan sulfate I, degradation product 38 -> D-galactose + keratan sulfate I, degradation product 39  (lysosome)
   Genes: (HGNC:4122 and HGNC:4298 and HGNC:7758 and HGNC:9251) or (HGNC:4298 and HGNC:9251)

40. beta-N-acetylhexosaminidase, lysosomal (NACHEX21ly)
   H2O + keratan sulfate I, degradation product 39 -> aldehydo-N-acetyl-D-glucosamine + keratan sulfate I, degradation product 40  (lysosome)
   Genes: (HGNC:4878 and HGNC:4879) or HGNC:4878 or HGNC:4879

41. beta-galactosidase, lysosomal (GALASE15ly)
   H2O + keratan sulfate I, degradation product 40 -> D-galactose + keratan sulfate I, degradation product 41  (lysosome)
   Genes: (HGNC:4122 and HGNC:4298 and HGNC:7758 and HGNC:9251) or (HGNC:4298 and HGNC:9251)

42. beta-N-acetylhexosaminidase, lysosomal (NACHEX22ly)
   H2O + keratan sulfate I, degradation product 41 -> aldehydo-N-acetyl-D-glucosamine + (alpha-D-mannosyl)2-beta-D-mannosyl-N-acetylglucosamine  (lysosome)
   Genes: (HGNC:4878 and HGNC:4879) or HGNC:4878 or HGNC:4879

43. galactose-6-sulfate sulfatase, lysosomal (S6TASE22ly)
   H2O + keratan sulfate II (core 2-linked), degradation product 1 <-> H+ + keratan sulfate II (core 2-linked), degradation product 2 + sulfate  (lysosome)
   Genes: HGNC:4122 and HGNC:4298 and HGNC:7758 and HGNC:9251

44. beta-galactosidase, lysosomal (GALASE16ly)
   2 H2O + keratan sulfate II (core 2-linked), degradation product 2 -> 2 D-galactose + keratan sulfate II (core 2-linked), degradation product 3  (lysosome)
   Genes: (HGNC:4122 and HGNC:4298 and HGNC:7758 and HGNC:9251) or (HGNC:4298 and HGNC:9251)

45. N-acetylglucosamine-6-sulfatase, lysosomal (S6TASE23ly)
   H2O + keratan sulfate II (core 2-linked), degradation product 3 <-> H+ + keratan sulfate II (core 2-linked), degradation product 4 + sulfate  (lysosome)
   Genes: HGNC:4422

46. beta-N-acetylhexosaminidase, lysosomal (NACHEX23ly)
   H2O + keratan sulfate II (core 2-linked), degradation product 4 -> aldehydo-N-acetyl-D-glucosamine + keratan sulfate II (core 2-linked), degradation product 5  (lysosome)
   Genes: (HGNC:4878 and HGNC:4879) or HGNC:4878 or HGNC:4879

47. beta-galactosidase, lysosomal (GALASE17ly)
   H2O + keratan sulfate II (core 2-linked), degradation product 5 -> D-galactose + keratan sulfate II (core 2-linked), degradation product 6  (lysosome)
   Genes: (HGNC:4122 and HGNC:4298 and HGNC:7758 and HGNC:9251) or (HGNC:4298 and HGNC:9251)

48. N-acetylglucosamine-6-sulfatase, lysosomal (S6TASE24ly)
   H2O + keratan sulfate II (core 2-linked), degradation product 6 <-> H+ + keratan sulfate II (core 2-linked), degradation product 7 + sulfate  (lysosome)
   Genes: HGNC:4422

49. beta-N-acetylhexosaminidase, lysosomal (NACHEX24ly)
   H2O + keratan sulfate II (core 2-linked), degradation product 7 -> aldehydo-N-acetyl-D-glucosamine + keratan sulfate II (core 2-linked), degradation product 8  (lysosome)
   Genes: (HGNC:4878 and HGNC:4879) or HGNC:4878 or HGNC:4879

50. beta-galactosidase, lysosomal (GALASE18ly)
   H2O + keratan sulfate II (core 2-linked), degradation product 8 -> D-galactose + keratan sulfate II (core 2-linked), degradation product 9  (lysosome)
   Genes: (HGNC:4122 and HGNC:4298 and HGNC:7758 and HGNC:9251) or (HGNC:4298 and HGNC:9251)

51. beta-N-acetylhexosaminidase, lysosomal (NACHEX25ly)
   H2O + keratan sulfate II (core 2-linked), degradation product 9 -> aldehydo-N-acetyl-D-glucosamine + F1alpha  (lysosome)
   Genes: (HGNC:4878 and HGNC:4879) or HGNC:4878 or HGNC:4879

52. beta-galactosidase, lysosomal (GALASE19ly)
   F1alpha + H2O -> Core 6 + D-galactose  (lysosome)
   Genes: (HGNC:4122 and HGNC:4298 and HGNC:7758 and HGNC:9251) or (HGNC:4298 and HGNC:9251)

53. N-acetylglucosaminidase, lysosomal (NAGLCAly)
   Core 6 + H2O -> Tn antigen + aldehydo-N-acetyl-D-glucosamine  (lysosome)

54. N-acetylgalactosaminidase, alpha- (NAGA2ly)
   0.2 Tn antigen + H+ + UDP(3-) -> protein-linked serine or threonine residue (O-glycosylation site) + UDP-N-acetyl-D-galactosamine(2-)  (lysosome)
   Genes: HGNC:7631

55. galactose-6-sulfate sulfatase, lysosomal (S6TASE25ly)
   H2O + keratan sulfate II (core 4-linked), degradation product 1 <-> H+ + keratan sulfate II (core 4-linked), degradation product 2 + sulfate  (lysosome)
   Genes: HGNC:4122 and HGNC:4298 and HGNC:7758 and HGNC:9251

56. beta-galactosidase, lysosomal (GALASE20ly)
   2 H2O + keratan sulfate II (core 4-linked), degradation product 2 -> 2 D-galactose + keratan sulfate II (core 4-linked), degradation product 3  (lysosome)
   Genes: (HGNC:4122 and HGNC:4298 and HGNC:7758 and HGNC:9251) or (HGNC:4298 and HGNC:9251)

57. N-acetylglucosamine-6-sulfatase, lysosomal (S6TASE26ly)
   H2O + keratan sulfate II (core 4-linked), degradation product 3 <-> H+ + keratan sulfate II (core 4-linked), degradation product 4 + sulfate  (lysosome)
   Genes: HGNC:4422

58. beta-N-acetylhexosaminidase, lysosomal (NACHEX26ly)
   2 H2O + keratan sulfate II (core 4-linked), degradation product 4 -> 2 aldehydo-N-acetyl-D-glucosamine + keratan sulfate II (core 2-linked), degradation product 5  (lysosome)
   Genes: (HGNC:4878 and HGNC:4879) or HGNC:4878 or HGNC:4879

59. sialidase, lysosomal (SIAASE3ly)
   H2O + keratan sulfate II (core 2-linked) -> N-acetylneuraminate + keratan sulfate II (core 2-linked), degradation product 1  (lysosome)
   Genes: HGNC:4122 and HGNC:4298 and HGNC:7758 and HGNC:9251

60. sialidase, lysosomal (SIAASE4ly)
   H2O + keratan sulfate II (core 4-linked) -> N-acetylneuraminate + keratan sulfate II (core 4-linked), degradation product 1  (lysosome)
   Genes: HGNC:4122 and HGNC:4298 and HGNC:7758 and HGNC:9251